Cardiolipin Biosynthesis CL(18:2(9Z,12Z)/18:2(9Z,12Z)/18:2(9Z,12Z)/18:2(9Z,12Z)) (SMP0094875, PW095896)

Organism: Rattus norvegicus
Category: Metabolic

Reactions:
1. NADH + Dihydroxyacetone phosphate + Hydrogen Ion => NAD + Glycerol 3-phosphate; catalyst: Glycerol-3-phosphate dehydrogenase [NAD(+)], cytoplasmic (Gpd1l)
2. Linoleoyl-CoA + Glycerol 3-phosphate => Coenzyme A + LPA(18:2(9Z,12Z)/0:0); catalyst: Glycerol-3-phosphate acyltransferase 2, mitochondrial (Gpat2)
3. Linoleoyl-CoA + LPA(18:2(9Z,12Z)/0:0) => Coenzyme A + PA(18:2(9Z,12Z)/18:2(9Z,12Z)); catalyst: 1-acylglycerol-3-phosphate O-acyltransferase 1
4. Transport: PA(18:2(9Z,12Z)/18:2(9Z,12Z)) [Mitochondrial Outer Membrane] => PA(18:2(9Z,12Z)/18:2(9Z,12Z)) [Mitochondrial Inner Membrane]
5. Cytidine triphosphate + PA(18:2(9Z,12Z)/18:2(9Z,12Z)) => CDP-DG(18:2(9Z,12Z)/18:2(9Z,12Z)) + Pyrophosphate; catalyst: Phosphatidate cytidylyltransferase (Cds2); EC 2.7.7.41
6. CDP-DG(18:2(9Z,12Z)/18:2(9Z,12Z)) + Glycerol 3-phosphate => Cytidine monophosphate + PGP(18:2(9Z,12Z)/18:2(9Z,12Z)); catalyst: CDP-diacylglycerol--glycerol-3-phosphate 3-phosphatidyltransferase (Pgs1); EC 2.7.8.5
7. Water + PGP(18:2(9Z,12Z)/18:2(9Z,12Z)) => Phosphate + PG(18:2(9Z,12Z)/18:2(9Z,12Z)); catalyst: Phosphatidylglycerophosphatase and protein-tyrosine phosphatase 1 (Ptpmt1)
8. CDP-DG(18:2(9Z,12Z)/18:2(9Z,12Z)) + PG(18:2(9Z,12Z)/18:2(9Z,12Z)) => CL(18:2(9Z,12Z)/18:2(9Z,12Z)/18:2(9Z,12Z)/18:2(9Z,12Z)) + Cytidine monophosphate; catalyst: Cardiolipin synthase (CMP-forming) (Crls1)

Linked pathways:
Glycolysis via Dihydroxyacetone phosphate

Proteins:
Phosphatidate cytidylyltransferase (Cds2, G3V8W2); Phosphatidylglycerophosphatase and protein-tyrosine phosphatase 1 (Ptpmt1, G3V7B6); CDP-diacylglycerol--glycerol-3-phosphate 3-phosphatidyltransferase (Pgs1, D4A5W8); Cardiolipin synthase (CMP-forming) (Crls1, Q5U2V5); Glycerol-3-phosphate dehydrogenase [NAD(+)] (Gpd1l, D3ZAP9); Glycerol-3-phosphate acyltransferase 2, mitochondrial (Gpat2, D3ZI76); 1-acylglycerol-3-phosphate O-acyltransferase 1

Metabolites:
CDP-DG(18:2(9Z,12Z)/18:2(9Z,12Z)); CL(18:2(9Z,12Z)/18:2(9Z,12Z)/18:2(9Z,12Z)/18:2(9Z,12Z)); Coenzyme A; Cytidine monophosphate; Cytidine triphosphate; Dihydroxyacetone phosphate; Glycerol 3-phosphate; Hydrogen Ion; LPA(18:2(9Z,12Z)/0:0); Linoleoyl-CoA; NAD; NADH; PA(18:2(9Z,12Z)/18:2(9Z,12Z)); PG(18:2(9Z,12Z)/18:2(9Z,12Z)); PGP(18:2(9Z,12Z)/18:2(9Z,12Z)); Phosphate; Pyrophosphate; Water

Description:
Cardiolipin (CL) is an important component of the inner mitochondrial membrane where it constitutes about 20% of the total lipid composition. It is essential for the optimal function of numerous enzymes that are involved in mitochondrial energy metabolism (Wikipedia). Cardiolipin biosynthesis occurs mainly in the mitochondria, but there also exists an alternative synthesis route for CDP-diacylglycerol that takes place in the endoplasmic reticulum. This second route may supplement this pathway. All membrane-localized enzymes are coloured dark green in the image. First, dihydroxyacetone phosphate (or glycerone phosphate) from glycolysis is used by the cytosolic enzyme glycerol-3-phosphate dehydrogenase [NAD(+)] to synthesize sn-glycerol 3-phosphate. Second, the mitochondrial outer membrane enzyme glycerol-3-phosphate acyltransferase esterifies an acyl-group to the sn-1 position of sn-glycerol 3-phosphate to form 1-acyl-sn-glycerol 3-phosphate (lysophosphatidic acid or LPA). Third, the enzyme 1-acyl-sn-glycerol-3-phosphate acyltransferase converts LPA into phosphatidic acid (PA or 1,2-diacyl-sn-glycerol 3-phosphate) by esterifying an acyl-group to the sn-2 position of the glycerol backbone. PA is then transferred to the inner mitochondrial membrane to continue cardiolipin synthesis. Fourth, magnesium-dependent phosphatidate cytidylyltransferase catalyzes the conversion of PA into CDP-diacylglycerol. Fifth, CDP-diacylglycerol--glycerol-3-phosphate 3-phosphatidyltransferase synthesizes phosphatidylglycerophosphate (PGP). Sixth, phosphatidylglycerophosphatase and protein-tyrosine phosphatase dephosphorylates PGP to form phosphatidylglycerol (PG). Last, cardiolipin synthase catalyzes the synthesis of cardiolipin by transferring a phosphatidyl group from a second CDP-diacylglycerol to PG. It requires a divalent metal cation cofactor.